One subsystem of Path2Models BMID000000141815, a genome-scale metabolic model of Methanothermococcus okinawensis (strain DSM 14208 / JCM 11175 / IH1): 1 reaction and 2 genes.
The model assigns no subsystems; reactions are grouped by the KEGG pathway of their KEGG reaction, so a group may be only a fragment of its pathway. Arrows are two-way because the pipeline did not curate directions.

1. dTDPglucose 4,6-hydro-lyase, EC 4.2.1.46
   H2O + dTDP-4-dehydro-6-deoxy-alpha-D-glucose <-> dTDP-alpha-D-glucose  (intracellular)
   Genes: rfbB [Metok_1465] or MetaCyc_GHB9_1507_MONOMER

Genes: rfbB, MetaCyc_GHB9_1507_MONOMER

Subsystem: Biosynthesis of vancomycin group antibiotics